Carbon fixation in photosynthetic organisms in Gardnerella pickettii 00703C2mash
Subsystem of 698959.3 (emmamglass/bacterialvaginosis_interactions), a genome-scale metabolic model of Gardnerella pickettii 00703C2mash. It holds 3 reactions and 4 genes.
The model file names no subsystems; reactions are grouped by the subsystem or pathway that their identifiers have in BiGG, VMH, KEGG or MetaCyc, so a group may be only a fragment of its pathway.
Identifiers like apv:Apar_0129 are KEGG genes, often of other species, which seem to stand in for this genome's matching genes.

reaction | equation | compartment | EC | gene rule | PMID
rxn31366_c: Transketolase, Putative | D-fructose-6-phosphate + Glyceraldehyde3-phosphate <-> D-Erythrose4-phosphate + D-Xylulose5-phosphate | cytosol | 2.2.1.1 | apv:Apar_0129 or gva:HMPREF0424_0902 | -
rxn31868_c: Sedoheptulose 1,7-Bisphosphate D-Glyceraldehyde-3-Phosphate-Lyase | Glycerone-phosphate + D-Erythrose4-phosphate <-> Sedoheptulose 1,7-bisphosphate | cytosol | 4.1.2.-, 4.1.2.13 | gvg:HMPREF0421_20056 | -
rxn15060_c: D-fructose-6-phosphate D-erythrose-4-phosphate-lyase (adding phosphate, acetyl-phosphate-forming) | 6-O-phosphonato-beta-D-fructofuranose + Phosphate -> H2O + Acetylphosphate + D-Erythrose4-phosphate | cytosol | 4.1.2.22 | gvg:HMPREF0421_20576 | -